Fatty acid metabolism - Salmonella enterica subsp. enterica serovar Typhimurium LT2
KEGG pathway stm01212
Organism: Salmonella enterica subsp. enterica serovar Typhimurium LT2 (Prokaryotes > Bacteria > Enterobacteria > Salmonella)
The steps and any description are KEGG's general ones. This genome's genes are matched to them by orthology.
Class: Pathway map

[Fatty acid biosynthesis, elongation (module M00083, complete in this genome)]
Step 1: Acetyl-[acyl-carrier protein] + Malonyl-[acyl-carrier protein] => Acetoacetyl-[acp]. Acetyl-[acyl-carrier protein] + Malonyl-[acyl-carrier protein] <=> Acetoacetyl-[acp] + CO2 + Acyl-carrier protein (R04355, EC 2.3.1.179, 2.3.1.41). Catalysed by 3-oxoacyl-[acyl-carrier-protein] synthase I: fabB (STM2378); 3-oxoacyl-[acyl-carrier-protein] synthase II: fabF (STM1197).
Step 2: Acetoacetyl-[acp] => (3R)-3-Hydroxybutanoyl-[acyl-carrier protein]. (3R)-3-Hydroxybutanoyl-[acyl-carrier protein] + NADP+ <=> Acetoacetyl-[acp] + NADPH + H+ (R04533, EC 1.1.1.100). Catalysed by 3-oxoacyl-[acyl-carrier protein] reductase: fabG (STM1195).
Step 3: (3R)-3-Hydroxybutanoyl-[acyl-carrier protein] => But-2-enoyl-[acyl-carrier protein]. (3R)-3-Hydroxybutanoyl-[acyl-carrier protein] <=> But-2-enoyl-[acyl-carrier protein] + H2O (R04428, EC 4.2.1.59). Catalysed by 3-hydroxyacyl-[acyl-carrier protein] dehydratase / trans-2-decenoyl-[acyl-carrier protein] isomerase: fabA (STM1067); 3-hydroxyacyl-[acyl-carrier-protein] dehydratase: fabZ (STM0227).
Step 4: But-2-enoyl-[acyl-carrier protein] => Butyryl-[acp]. Butyryl-[acp] + NAD+ <=> But-2-enoyl-[acyl-carrier protein] + NADH + H+ (R04429, EC 1.3.1.9). Catalysed by enoyl-[acyl-carrier protein] reductase I: fabI (STM1700). Alternatively: Butyryl-[acp] + NADP+ <=> But-2-enoyl-[acyl-carrier protein] + NADPH + H+ (R04430, EC 1.3.1.10). Catalysed by enoyl-[acyl-carrier protein] reductase I: fabI.
Step 5: Butyryl-[acp] + Malonyl-[acyl-carrier protein] => 3-Oxohexanoyl-[acp]. Butyryl-[acp] + Malonyl-[acyl-carrier protein] <=> 3-Oxohexanoyl-[acp] + CO2 + Acyl-carrier protein (R04952, EC 2.3.1.179, 2.3.1.41). Catalysed by 3-oxoacyl-[acyl-carrier-protein] synthase I: fabB; 3-oxoacyl-[acyl-carrier-protein] synthase II: fabF.
Step 6: 3-Oxohexanoyl-[acp] => (3R)-3-Hydroxyhexanoyl-[acyl-carrier protein]. (3R)-3-Hydroxyhexanoyl-[acyl-carrier protein] + NADP+ <=> 3-Oxohexanoyl-[acp] + NADPH + H+ (R04953, EC 1.1.1.100). Catalysed by 3-oxoacyl-[acyl-carrier protein] reductase: fabG.
Step 7: (3R)-3-Hydroxyhexanoyl-[acyl-carrier protein] => trans-Hex-2-enoyl-[acp]. (3R)-3-Hydroxyhexanoyl-[acyl-carrier protein] <=> trans-Hex-2-enoyl-[acp] + H2O (R04954, EC 4.2.1.59). Catalysed by 3-hydroxyacyl-[acyl-carrier protein] dehydratase / trans-2-decenoyl-[acyl-carrier protein] isomerase: fabA; 3-hydroxyacyl-[acyl-carrier-protein] dehydratase: fabZ.
Step 8: trans-Hex-2-enoyl-[acp] => Hexanoyl-[acp]. Hexanoyl-[acp] + NAD+ <=> trans-Hex-2-enoyl-[acp] + NADH + H+ (R04955, EC 1.3.1.9). Catalysed by enoyl-[acyl-carrier protein] reductase I: fabI. Alternatively: Hexanoyl-[acp] + NADP+ <=> trans-Hex-2-enoyl-[acp] + NADPH + H+ (R04956, EC 1.3.1.10). Catalysed by enoyl-[acyl-carrier protein] reductase I: fabI.
Step 9: Hexanoyl-[acp] + Malonyl-[acyl-carrier protein] => 3-Oxooctanoyl-[acp]. Hexanoyl-[acp] + Malonyl-[acyl-carrier protein] <=> 3-Oxooctanoyl-[acp] + CO2 + Acyl-carrier protein (R04957, EC 2.3.1.179, 2.3.1.41). Catalysed by 3-oxoacyl-[acyl-carrier-protein] synthase I: fabB; 3-oxoacyl-[acyl-carrier-protein] synthase II: fabF.
Step 10: 3-Oxooctanoyl-[acp] => (3R)-3-Hydroxyoctanoyl-[acyl-carrier protein]. (3R)-3-Hydroxyoctanoyl-[acyl-carrier protein] + NADP+ <=> 3-Oxooctanoyl-[acp] + NADPH + H+ (R04536, EC 1.1.1.100). Catalysed by 3-oxoacyl-[acyl-carrier protein] reductase: fabG.
Step 11: (3R)-3-Hydroxyoctanoyl-[acyl-carrier protein] => trans-Oct-2-enoyl-[acp]. (3R)-3-Hydroxyoctanoyl-[acyl-carrier protein] <=> trans-Oct-2-enoyl-[acp] + H2O (R04537, EC 4.2.1.59). Catalysed by 3-hydroxyacyl-[acyl-carrier protein] dehydratase / trans-2-decenoyl-[acyl-carrier protein] isomerase: fabA; 3-hydroxyacyl-[acyl-carrier-protein] dehydratase: fabZ.
Step 12: trans-Oct-2-enoyl-[acp] => Octanoyl-[acp]. Octanoyl-[acp] + NAD+ <=> trans-Oct-2-enoyl-[acp] + NADH + H+ (R04958, EC 1.3.1.9). Catalysed by enoyl-[acyl-carrier protein] reductase I: fabI. Alternatively: Octanoyl-[acp] + NADP+ <=> trans-Oct-2-enoyl-[acp] + NADPH + H+ (R04959, EC 1.3.1.10). Catalysed by enoyl-[acyl-carrier protein] reductase I: fabI.
Step 13: Octanoyl-[acp] + Malonyl-[acyl-carrier protein] => 3-Oxodecanoyl-[acp]. Octanoyl-[acp] + Malonyl-[acyl-carrier protein] <=> 3-Oxodecanoyl-[acp] + CO2 + Acyl-carrier protein (R04960, EC 2.3.1.179, 2.3.1.41). Catalysed by 3-oxoacyl-[acyl-carrier-protein] synthase I: fabB; 3-oxoacyl-[acyl-carrier-protein] synthase II: fabF.
Step 14: 3-Oxodecanoyl-[acp] => (3R)-3-Hydroxydecanoyl-[acyl-carrier protein]. (3R)-3-Hydroxydecanoyl-[acyl-carrier protein] + NADP+ <=> 3-Oxodecanoyl-[acp] + NADPH (R04534, EC 1.1.1.100). Catalysed by 3-oxoacyl-[acyl-carrier protein] reductase: fabG.
Step 15: (3R)-3-Hydroxydecanoyl-[acyl-carrier protein] => trans-Dec-2-enoyl-[acp]. (3R)-3-Hydroxydecanoyl-[acyl-carrier protein] <=> trans-Dec-2-enoyl-[acp] + H2O (R04535, EC 4.2.1.59). Catalysed by 3-hydroxyacyl-[acyl-carrier protein] dehydratase / trans-2-decenoyl-[acyl-carrier protein] isomerase: fabA; 3-hydroxyacyl-[acyl-carrier-protein] dehydratase: fabZ.
Step 16: trans-Dec-2-enoyl-[acp] => Decanoyl-[acp]. Decanoyl-[acp] + NAD+ <=> trans-Dec-2-enoyl-[acp] + NADH + H+ (R04961, EC 1.3.1.9). Catalysed by enoyl-[acyl-carrier protein] reductase I: fabI. Alternatively: Decanoyl-[acp] + NADP+ <=> trans-Dec-2-enoyl-[acp] + NADPH + H+ (R04962, EC 1.3.1.10). Catalysed by enoyl-[acyl-carrier protein] reductase I: fabI.
Step 17: Decanoyl-[acp] + Malonyl-[acyl-carrier protein] => 3-Oxododecanoyl-[acp]. Decanoyl-[acp] + Malonyl-[acyl-carrier protein] <=> 3-Oxododecanoyl-[acp] + CO2 + Acyl-carrier protein (R04963, EC 2.3.1.179, 2.3.1.41). Catalysed by 3-oxoacyl-[acyl-carrier-protein] synthase I: fabB; 3-oxoacyl-[acyl-carrier-protein] synthase II: fabF.
Step 18: 3-Oxododecanoyl-[acp] => (3R)-3-Hydroxydodecanoyl-[acyl-carrier protein]. (3R)-3-Hydroxydodecanoyl-[acyl-carrier protein] + NADP+ <=> 3-Oxododecanoyl-[acp] + NADPH + H+ (R04964, EC 1.1.1.100). Catalysed by 3-oxoacyl-[acyl-carrier protein] reductase: fabG.
Step 19: (3R)-3-Hydroxydodecanoyl-[acyl-carrier protein] => trans-Dodec-2-enoyl-[acp]. (3R)-3-Hydroxydodecanoyl-[acyl-carrier protein] <=> trans-Dodec-2-enoyl-[acp] + H2O (R04965, EC 4.2.1.59). Catalysed by 3-hydroxyacyl-[acyl-carrier protein] dehydratase / trans-2-decenoyl-[acyl-carrier protein] isomerase: fabA; 3-hydroxyacyl-[acyl-carrier-protein] dehydratase: fabZ.
Step 20: trans-Dodec-2-enoyl-[acp] => Dodecanoyl-[acyl-carrier protein]. Dodecanoyl-[acyl-carrier protein] + NAD+ <=> trans-Dodec-2-enoyl-[acp] + NADH + H+ (R04724, EC 1.3.1.9). Catalysed by enoyl-[acyl-carrier protein] reductase I: fabI. Alternatively: Dodecanoyl-[acyl-carrier protein] + NADP+ <=> trans-Dodec-2-enoyl-[acp] + NADPH + H+ (R04725, EC 1.3.1.10). Catalysed by enoyl-[acyl-carrier protein] reductase I: fabI.
Step 21: Dodecanoyl-[acyl-carrier protein] + Malonyl-[acyl-carrier protein] => 3-Oxotetradecanoyl-[acp]. Dodecanoyl-[acyl-carrier protein] + Malonyl-[acyl-carrier protein] <=> 3-Oxotetradecanoyl-[acp] + CO2 + Acyl-carrier protein (R04726, EC 2.3.1.179, 2.3.1.41). Catalysed by 3-oxoacyl-[acyl-carrier-protein] synthase I: fabB; 3-oxoacyl-[acyl-carrier-protein] synthase II: fabF.
Step 22: 3-Oxotetradecanoyl-[acp] => (3R)-3-Hydroxytetradecanoyl-[acyl-carrier protein]. (3R)-3-Hydroxytetradecanoyl-[acyl-carrier protein] + NADP+ <=> 3-Oxotetradecanoyl-[acp] + NADPH + H+ (R04566, EC 1.1.1.100). Catalysed by 3-oxoacyl-[acyl-carrier protein] reductase: fabG.
Step 23: (3R)-3-Hydroxytetradecanoyl-[acyl-carrier protein] => trans-Tetradec-2-enoyl-[acp]. (3R)-3-Hydroxytetradecanoyl-[acyl-carrier protein] <=> trans-Tetradec-2-enoyl-[acp] + H2O (R04568, EC 4.2.1.59). Catalysed by 3-hydroxyacyl-[acyl-carrier protein] dehydratase / trans-2-decenoyl-[acyl-carrier protein] isomerase: fabA; 3-hydroxyacyl-[acyl-carrier-protein] dehydratase: fabZ.
Step 24: trans-Tetradec-2-enoyl-[acp] => Tetradecanoyl-[acp]. Tetradecanoyl-[acp] + NAD+ <=> trans-Tetradec-2-enoyl-[acp] + NADH + H+ (R04966, EC 1.3.1.9). Catalysed by enoyl-[acyl-carrier protein] reductase I: fabI. Alternatively: Tetradecanoyl-[acp] + NADP+ <=> trans-Tetradec-2-enoyl-[acp] + NADPH + H+ (R04967, EC 1.3.1.10). Catalysed by enoyl-[acyl-carrier protein] reductase I: fabI.
Step 25: Tetradecanoyl-[acp] + Malonyl-[acyl-carrier protein] => 3-Oxohexadecanoyl-[acp]. Tetradecanoyl-[acp] + Malonyl-[acyl-carrier protein] <=> 3-Oxohexadecanoyl-[acp] + CO2 + Acyl-carrier protein (R04968, EC 2.3.1.179, 2.3.1.41). Catalysed by 3-oxoacyl-[acyl-carrier-protein] synthase I: fabB; 3-oxoacyl-[acyl-carrier-protein] synthase II: fabF.
Step 26: 3-Oxohexadecanoyl-[acp] => (3R)-3-Hydroxypalmitoyl-[acyl-carrier protein]. (3R)-3-Hydroxypalmitoyl-[acyl-carrier protein] + NADP+ <=> 3-Oxohexadecanoyl-[acp] + NADPH + H+ (R04543, EC 1.1.1.100). Catalysed by 3-oxoacyl-[acyl-carrier protein] reductase: fabG.
Step 27: (3R)-3-Hydroxypalmitoyl-[acyl-carrier protein] => trans-Hexadec-2-enoyl-[acp]. (3R)-3-Hydroxypalmitoyl-[acyl-carrier protein] <=> trans-Hexadec-2-enoyl-[acp] + H2O (R04544, EC 4.2.1.59). Catalysed by 3-hydroxyacyl-[acyl-carrier protein] dehydratase / trans-2-decenoyl-[acyl-carrier protein] isomerase: fabA; 3-hydroxyacyl-[acyl-carrier-protein] dehydratase: fabZ.
Step 28: trans-Hexadec-2-enoyl-[acp] => Hexadecanoyl-[acp]. Hexadecanoyl-[acp] + NAD+ <=> trans-Hexadec-2-enoyl-[acp] + NADH + H+ (R04969, EC 1.3.1.9). Catalysed by enoyl-[acyl-carrier protein] reductase I: fabI. Alternatively: Hexadecanoyl-[acp] + NADP+ <=> trans-Hexadec-2-enoyl-[acp] + NADPH + H+ (R04970, EC 1.3.1.10). Catalysed by enoyl-[acyl-carrier protein] reductase I: fabI.

[beta-Oxidation (module M00087, complete in this genome)]
Step 1: Palmitoyl-CoA => trans-Hexadec-2-enoyl-CoA. Palmitoyl-CoA + FAD <=> trans-Hexadec-2-enoyl-CoA + FADH2 (R01279, EC 1.3.8.7, 1.3.99.-). Catalysed by acyl-CoA dehydrogenase: STM0857; acyl-CoA dehydrogenase: yafH (STM0309).
Step 2: trans-Hexadec-2-enoyl-CoA <=> (S)-3-Hydroxyhexadecanoyl-CoA. (S)-3-Hydroxyhexadecanoyl-CoA <=> trans-Hexadec-2-enoyl-CoA + H2O (R04738, EC 4.2.1.17). Catalysed by 3-hydroxyacyl-CoA dehydrogenase / enoyl-CoA hydratase / 3-hydroxybutyryl-CoA epimerase: yfcX (STM2388); 3-hydroxyacyl-CoA dehydrogenase / enoyl-CoA hydratase / 3-hydroxybutyryl-CoA epimerase / enoyl-CoA isomerase: fadB (STM3983).
Step 3: (S)-3-Hydroxyhexadecanoyl-CoA <=> 3-Oxopalmitoyl-CoA. (S)-3-Hydroxyhexadecanoyl-CoA + NAD+ <=> 3-Oxopalmitoyl-CoA + NADH + H+ (R04737, EC 1.1.1.35). Catalysed by 3-hydroxyacyl-CoA dehydrogenase / enoyl-CoA hydratase / 3-hydroxybutyryl-CoA epimerase: yfcX; 3-hydroxyacyl-CoA dehydrogenase / enoyl-CoA hydratase / 3-hydroxybutyryl-CoA epimerase / enoyl-CoA isomerase: fadB.
Step 4: 3-Oxopalmitoyl-CoA <=> Tetradecanoyl-CoA + Acetyl-CoA. Tetradecanoyl-CoA + Acetyl-CoA <=> CoA + 3-Oxopalmitoyl-CoA (R03991, EC 2.3.1.16). Catalysed by acetyl-CoA acyltransferase: yfcY (STM2389), fadA (STM3982).
Step 5: Tetradecanoyl-CoA => trans-Tetradec-2-enoyl-CoA. Tetradecanoyl-CoA + FAD <=> trans-Tetradec-2-enoyl-CoA + FADH2 (R03990, EC 1.3.8.7, 1.3.99.-). Catalysed by acyl-CoA dehydrogenase: STM0857; acyl-CoA dehydrogenase: yafH.
Step 6: trans-Tetradec-2-enoyl-CoA <=> (S)-3-Hydroxytetradecanoyl-CoA. (S)-3-Hydroxytetradecanoyl-CoA <=> trans-Tetradec-2-enoyl-CoA + H2O (R04740, EC 4.2.1.17). Catalysed by 3-hydroxyacyl-CoA dehydrogenase / enoyl-CoA hydratase / 3-hydroxybutyryl-CoA epimerase: yfcX; 3-hydroxyacyl-CoA dehydrogenase / enoyl-CoA hydratase / 3-hydroxybutyryl-CoA epimerase / enoyl-CoA isomerase: fadB.
Step 7: (S)-3-Hydroxytetradecanoyl-CoA <=> 3-Oxotetradecanoyl-CoA. (S)-3-Hydroxytetradecanoyl-CoA + NAD+ <=> 3-Oxotetradecanoyl-CoA + NADH (R04739, EC 1.1.1.35). Catalysed by 3-hydroxyacyl-CoA dehydrogenase / enoyl-CoA hydratase / 3-hydroxybutyryl-CoA epimerase: yfcX; 3-hydroxyacyl-CoA dehydrogenase / enoyl-CoA hydratase / 3-hydroxybutyryl-CoA epimerase / enoyl-CoA isomerase: fadB.
Step 8: 3-Oxotetradecanoyl-CoA <=> Lauroyl-CoA + Acetyl-CoA. Lauroyl-CoA + Acetyl-CoA <=> CoA + 3-Oxotetradecanoyl-CoA (R03858, EC 2.3.1.16). Catalysed by acetyl-CoA acyltransferase: yfcY, fadA.
Step 9: Lauroyl-CoA => 2-trans-Dodecenoyl-CoA. Lauroyl-CoA + FAD <=> 2-trans-Dodecenoyl-CoA + FADH2 (R03857, EC 1.3.8.7, 1.3.99.-). Catalysed by acyl-CoA dehydrogenase: STM0857; acyl-CoA dehydrogenase: yafH.
Step 10: 2-trans-Dodecenoyl-CoA <=> (S)-3-Hydroxydodecanoyl-CoA. (S)-3-Hydroxydodecanoyl-CoA <=> 2-trans-Dodecenoyl-CoA + H2O (R04170, EC 4.2.1.17). Catalysed by 3-hydroxyacyl-CoA dehydrogenase / enoyl-CoA hydratase / 3-hydroxybutyryl-CoA epimerase: yfcX; 3-hydroxyacyl-CoA dehydrogenase / enoyl-CoA hydratase / 3-hydroxybutyryl-CoA epimerase / enoyl-CoA isomerase: fadB.
Step 11: (S)-3-Hydroxydodecanoyl-CoA <=> 3-Oxododecanoyl-CoA. (S)-3-Hydroxydodecanoyl-CoA + NAD+ <=> 3-Oxododecanoyl-CoA + NADH + H+ (R04741, EC 1.1.1.35). Catalysed by 3-hydroxyacyl-CoA dehydrogenase / enoyl-CoA hydratase / 3-hydroxybutyryl-CoA epimerase: yfcX; 3-hydroxyacyl-CoA dehydrogenase / enoyl-CoA hydratase / 3-hydroxybutyryl-CoA epimerase / enoyl-CoA isomerase: fadB.
Step 12: 3-Oxododecanoyl-CoA <=> Decanoyl-CoA + Acetyl-CoA. Decanoyl-CoA + Acetyl-CoA <=> CoA + 3-Oxododecanoyl-CoA (R04742, EC 2.3.1.16). Catalysed by acetyl-CoA acyltransferase: yfcY, fadA.
Step 13: Decanoyl-CoA => trans-Dec-2-enoyl-CoA. Decanoyl-CoA + FAD <=> trans-Dec-2-enoyl-CoA + FADH2 (R04754, EC 1.3.8.7, 1.3.99.-). Catalysed by acyl-CoA dehydrogenase: STM0857; acyl-CoA dehydrogenase: yafH.
Step 14: trans-Dec-2-enoyl-CoA <=> (S)-Hydroxydecanoyl-CoA. (S)-Hydroxydecanoyl-CoA <=> trans-Dec-2-enoyl-CoA + H2O (R04744, EC 4.2.1.17). Catalysed by 3-hydroxyacyl-CoA dehydrogenase / enoyl-CoA hydratase / 3-hydroxybutyryl-CoA epimerase: yfcX; 3-hydroxyacyl-CoA dehydrogenase / enoyl-CoA hydratase / 3-hydroxybutyryl-CoA epimerase / enoyl-CoA isomerase: fadB.
Step 15: (S)-Hydroxydecanoyl-CoA <=> 3-Oxodecanoyl-CoA. Reaction R04743. No gene is listed for this step.
Step 16: 3-Oxodecanoyl-CoA <=> Octanoyl-CoA + Acetyl-CoA. Octanoyl-CoA + Acetyl-CoA <=> CoA + 3-Oxodecanoyl-CoA (R03778, EC 2.3.1.16). Catalysed by acetyl-CoA acyltransferase: yfcY, fadA.
Step 17: Octanoyl-CoA => trans-Oct-2-enoyl-CoA. Octanoyl-CoA + FAD <=> trans-Oct-2-enoyl-CoA + FADH2 (R03777, EC 1.3.8.7, 1.3.99.-). Catalysed by acyl-CoA dehydrogenase: STM0857; acyl-CoA dehydrogenase: yafH.
Step 18: trans-Oct-2-enoyl-CoA <=> (S)-3-Hydroxyoctanoyl-CoA. (S)-3-Hydroxyoctanoyl-CoA <=> trans-Oct-2-enoyl-CoA + H2O (R04746, EC 4.2.1.17). Catalysed by 3-hydroxyacyl-CoA dehydrogenase / enoyl-CoA hydratase / 3-hydroxybutyryl-CoA epimerase: yfcX; 3-hydroxyacyl-CoA dehydrogenase / enoyl-CoA hydratase / 3-hydroxybutyryl-CoA epimerase / enoyl-CoA isomerase: fadB.
Step 19: (S)-3-Hydroxyoctanoyl-CoA <=> 3-Oxooctanoyl-CoA. (S)-3-Hydroxyoctanoyl-CoA + NAD+ <=> 3-Oxooctanoyl-CoA + NADH + H+ (R04745, EC 1.1.1.35). Catalysed by 3-hydroxyacyl-CoA dehydrogenase / enoyl-CoA hydratase / 3-hydroxybutyryl-CoA epimerase: yfcX; 3-hydroxyacyl-CoA dehydrogenase / enoyl-CoA hydratase / 3-hydroxybutyryl-CoA epimerase / enoyl-CoA isomerase: fadB.
Step 20: 3-Oxooctanoyl-CoA <=> Hexanoyl-CoA + Acetyl-CoA. Hexanoyl-CoA + Acetyl-CoA <=> CoA + 3-Oxooctanoyl-CoA (R04747, EC 2.3.1.16). Catalysed by acetyl-CoA acyltransferase: yfcY, fadA.
Step 21: Hexanoyl-CoA => trans-Hex-2-enoyl-CoA. Hexanoyl-CoA + FAD <=> trans-Hex-2-enoyl-CoA + FADH2 (R04751, EC 1.3.8.7, 1.3.99.-). Catalysed by acyl-CoA dehydrogenase: STM0857; acyl-CoA dehydrogenase: yafH.
Step 22: trans-Hex-2-enoyl-CoA <=> (S)-Hydroxyhexanoyl-CoA. (S)-Hydroxyhexanoyl-CoA <=> trans-Hex-2-enoyl-CoA + H2O (R04749, EC 4.2.1.17). Catalysed by 3-hydroxyacyl-CoA dehydrogenase / enoyl-CoA hydratase / 3-hydroxybutyryl-CoA epimerase: yfcX; 3-hydroxyacyl-CoA dehydrogenase / enoyl-CoA hydratase / 3-hydroxybutyryl-CoA epimerase / enoyl-CoA isomerase: fadB.
Step 23: (S)-Hydroxyhexanoyl-CoA <=> 3-Oxohexanoyl-CoA. (S)-Hydroxyhexanoyl-CoA + NAD+ <=> 3-Oxohexanoyl-CoA + NADH + H+ (R04748, EC 1.1.1.35). Catalysed by 3-hydroxyacyl-CoA dehydrogenase / enoyl-CoA hydratase / 3-hydroxybutyryl-CoA epimerase: yfcX; 3-hydroxyacyl-CoA dehydrogenase / enoyl-CoA hydratase / 3-hydroxybutyryl-CoA epimerase / enoyl-CoA isomerase: fadB.
Step 24: 3-Oxohexanoyl-CoA <=> Butanoyl-CoA + Acetyl-CoA. Acetyl-CoA + Butanoyl-CoA <=> CoA + 3-Oxohexanoyl-CoA (R01177, EC 2.3.1.16, 2.3.1.9). Catalysed by acetyl-CoA C-acetyltransferase: yqeF (STM3019); acetyl-CoA acyltransferase: yfcY, fadA.
Step 25: Butanoyl-CoA <=> Crotonoyl-CoA. Butanoyl-CoA + FAD <=> FADH2 + Crotonoyl-CoA (R01175, EC 1.3.8.7, 1.3.99.-). Catalysed by acyl-CoA dehydrogenase: STM0857; acyl-CoA dehydrogenase: yafH.
Step 26: Crotonoyl-CoA <=> (S)-3-Hydroxybutanoyl-CoA. (S)-3-Hydroxybutanoyl-CoA <=> Crotonoyl-CoA + H2O (R03026, EC 4.2.1.17). Catalysed by 3-hydroxyacyl-CoA dehydrogenase / enoyl-CoA hydratase / 3-hydroxybutyryl-CoA epimerase: yfcX; 3-hydroxyacyl-CoA dehydrogenase / enoyl-CoA hydratase / 3-hydroxybutyryl-CoA epimerase / enoyl-CoA isomerase: fadB.
Step 27: (S)-3-Hydroxybutanoyl-CoA <=> Acetoacetyl-CoA. (S)-3-Hydroxybutanoyl-CoA + NAD+ <=> Acetoacetyl-CoA + NADH + H+ (R01975, EC 1.1.1.35). Catalysed by 3-hydroxyacyl-CoA dehydrogenase / enoyl-CoA hydratase / 3-hydroxybutyryl-CoA epimerase: yfcX; 3-hydroxyacyl-CoA dehydrogenase / enoyl-CoA hydratase / 3-hydroxybutyryl-CoA epimerase / enoyl-CoA isomerase: fadB.
Step 28: Acetoacetyl-CoA <=> Acetyl-CoA. 2 Acetyl-CoA <=> CoA + Acetoacetyl-CoA (R00238, EC 2.3.1.16, 2.3.1.9). Catalysed by acetyl-CoA C-acetyltransferase: yqeF; acetyl-CoA acyltransferase: yfcY, fadA.

[Fatty acid biosynthesis, initiation (module M00082, complete in this genome)]
Step 1: Acetyl-CoA => Malonyl-CoA. ATP + Acetyl-CoA + HCO3- <=> ADP + Orthophosphate + Malonyl-CoA (R00742, EC 6.4.1.2). Catalysed by acetyl-CoA carboxylase, biotin carboxylase subunit: accC (STM3380); acetyl-CoA carboxylase carboxyl transferase subunit alpha: accA (STM0232); acetyl-CoA carboxylase carboxyl transferase subunit beta: accD (STM2366); acetyl-CoA carboxylase biotin carboxyl carrier protein: accB (STM3379).
Step 2: Malonyl-CoA => Malonyl-[acyl-carrier protein]. Malonyl-CoA + Acyl-carrier protein <=> CoA + Malonyl-[acyl-carrier protein] (R01626, EC 2.3.1.39). Catalysed by [acyl-carrier-protein] S-malonyltransferase: fabD (STM1194).
Step 3: From the substrate of step 1: Acetyl-CoA => Acetyl-[acyl-carrier protein]. Reaction R01624. No gene is listed for this step.
Step 4: Acetyl-[acyl-carrier protein] + Malonyl-[acyl-carrier protein] => Acetoacetyl-[acp]. Reaction R04355 (fabB, fabF), as in step 1 of module M00083.
  Alternative to steps 3-4: Acetyl-CoA + Malonyl-[acyl-carrier protein] => Acetoacetyl-[acp]. Acetyl-CoA + Malonyl-[acyl-carrier protein] <=> Acetoacetyl-[acp] + CoA + CO2 (R10707, EC 2.3.1.180). Catalysed by 3-oxoacyl-[acyl-carrier-protein] synthase III: fabH (STM1193).

[Further reactions]
  Hexadecanoic acid => Palmitoyl-CoA. ATP + Hexadecanoic acid + CoA <=> AMP + Palmitoyl-CoA + Diphosphate (R01280, EC 6.2.1.3). Catalysed by long-chain-fatty-acid---CoA ligase: fadD (STM1818).
  Hexadecanoyl-[acp] => 3-Oxostearoyl-[acp]. Hexadecanoyl-[acp] + Malonyl-[acyl-carrier protein] <=> 3-Oxostearoyl-[acp] + Acyl-carrier protein + CO2 (R07762, EC 2.3.1.179, 2.3.1.41). Catalysed by 3-oxoacyl-[acyl-carrier-protein] synthase I: fabB; 3-oxoacyl-[acyl-carrier-protein] synthase II: fabF.
  3-Oxostearoyl-[acp] => (3R)-3-Hydroxyoctadecanoyl-[acyl-carrier protein]. 3-Oxostearoyl-[acp] + NADPH + H+ <=> (3R)-3-Hydroxyoctadecanoyl-[acyl-carrier protein] + NADP+ (R07763, EC 1.1.1.100). Catalysed by 3-oxoacyl-[acyl-carrier protein] reductase: fabG.
  (3R)-3-Hydroxyoctadecanoyl-[acyl-carrier protein] => (2E)-Octadecenoyl-[acp]. (3R)-3-Hydroxyoctadecanoyl-[acyl-carrier protein] <=> (2E)-Octadecenoyl-[acp] + H2O (R07764, EC 2.3.1.-, 4.2.1.-). Catalysed by 3-hydroxyacyl-[acyl-carrier-protein] dehydratase: fabZ.
  (2E)-Octadecenoyl-[acp] => Octadecanoyl-[acyl-carrier protein]. (2E)-Octadecenoyl-[acp] + NADH + H+ <=> Octadecanoyl-[acyl-carrier protein] + NAD+ (R07765, EC 1.3.1.9). Catalysed by enoyl-[acyl-carrier protein] reductase I: fabI.

[Modules complete in this genome]
  beta-Oxidation, acyl-CoA synthesis (M00086)
  Fatty acid biosynthesis, initiation (M00082)
  Fatty acid biosynthesis, elongation (M00083)
  beta-Oxidation (M00087)
